One subsystem of AGORA2 Helicobacter pylori NQ4060, a genome-scale metabolic model of Helicobacter pylori NQ4060, version 2.01: 3 reactions and 2 genes.
Reactions are grouped by the subsystem they have in other AGORA2 strains.

1. Dimethylallyltranstransferase, EC 2.5.1.1
   Dimethylallyl diphosphate + Isopentenyl diphosphate => Geranyl diphosphate + Diphosphate  (cytoplasm)
   Genes: unknown genes and HPNQ4060_RS01070 and unknown gene

2. Geranyltranstransferase, EC 2.5.1.10
   Geranyl diphosphate + Isopentenyl diphosphate => Farnesyl diphosphate + Diphosphate  (cytoplasm)
   Genes: unknown genes and HPNQ4060_RS01070 and unknown gene) or HPNQ4060_RS01070

3. Farnesyltranstransferase (Trans, Trans, Cis-Geranylgeranyl Diphosphate-Generating), EC 2.5.1.-
   Farnesyl diphosphate + Isopentenyl diphosphate => Diphosphate + trans,trans,cis-Geranylgeranyl diphosphate  (cytoplasm)
   Genes: HPNQ4060_RS03750

Genes: HPNQ4060_RS01070, HPNQ4060_RS03750

Subsystem: Cholesterol metabolism